AGORA2 Escherichia coli KTE157: Miscellaneous
Organism: Escherichia coli KTE157
16 reactions and 28 genes.

1. ADP:alpha-D-aldose-1-phosphate adenylyltransferase
   ADP + beta-L-Aldose 1-phosphate <=> ADP-aldose + hydrogenphosphate  (cytosol)
   Genes: WP_001090361.1

2. Amide hydrolase
   Amide + Water <=> R total + Ammonium  (cytosol)
   Genes: WP_001298411.1 or WKC_RS04000

3. cyclic 2,3-diphosphoglycerate synthase
   2,3-bisphosphonato-D-glycerate(5-) + ATP + proton <=> ADP + Cyclic 2,3-bisphospho-D-glycerate + hydrogenphosphate  (cytosol)
   Genes: WP_001219237.1 or WKC_RS10740

4. D-Glyceraldehyde 3-phosphate phosphatase
   L-arginine + Glyceraldehyde 3-phosphate <=> proton + L-N2-(2-Carboxyethyl)arginine + hydrogenphosphate  (cytosol)
   Genes: WP_000357259.1 or WKC_RS08360

5. Carboxylic Acid Dissociation, EC 4.2.1.1
   Carbon dioxide + Water <=> proton + Bicarbonate  (cytosol)
   Genes: WKC_RS23655 or WP_000651599.1
   MetaNetX MNXR2856

6. Peptidylproline Cis-Trans-Isomerase, EC 5.2.1.8
   Peptidylproline-(Omega=0) <=> Peptidylproline-(Omega=180)  (cytosol)
   Genes: WP_000861334.1
   Rhea 16240; KEGG R04273

7. Aminoacyl-tRNA Aminoacylhydrolase, EC 3.1.1.29
   N-Substituted-Aminoacyl-tRNA + Water => N-Substituted-Amino-Acid + tRNA  (cytosol)
   Genes: WKC_RS05000
   Rhea 54451; KEGG R04238

8. S-Adenosyl-L-Methionine:2- (3-Carboxy-3-Aminopropyl)-L-Histidine Methyltransferase, EC 2.1.1.98
   Peptide-2-[3-Carboxy-3-(Methylammonio)Propyl]-L-Histidine + S-Adenosyl-L-homocysteine + proton <=> Peptide-2-(3-Carboxy-3-Aminopropyl)-L-Histidine + S-Adenosyl-L-methionine  (cytosol)
   Genes: WP_000068706.1
   Rhea 36422; KEGG R04481

9. alcohol:NAD+ oxidoreductase
   2-Hydroxymethylnaphthalene + Nicotinamide adenine dinucleotide <=> 2-Naphthaldehyde + proton + Nicotinamide adenine dinucleotide - reduced  (cytosol)
   Genes: WKC_RS16820 or WKC_RS22290 or WKC_RS02295 or WP_001350789.1 or WKC_RS17945 or WP_000135343.1 or WP_001058819.1 or WKC_RS06150 or WKC_RS20570 or WP_001538461.1

10. alcohol:NAD+ oxidoreductase
   1-Hydroxymethylnaphthalene + Nicotinamide adenine dinucleotide <=> 1-Naphthaldehyde + proton + Nicotinamide adenine dinucleotide - reduced  (cytosol)
   Genes: WKC_RS22290 or WP_001350789.1 or WKC_RS17945 or WKC_RS02295 or WKC_RS16820 or WKC_RS06150 or WKC_RS20570 or WP_001538461.1 or WP_000135343.1 or WP_001058819.1

11. Orthophosphoric-monoester phosphohydrolase (alkaline optimum)
   Water + Phosphate monoester <=> proton + alcohol + hydrogenphosphate  (cytosol)
   Genes: WP_000114251.1

12. NAD+:peptide-diphthamide N-(ADP-D-ribosyl)transferase
   Nicotinamide adenine dinucleotide + Peptide diphthamide <=> proton + Nicotinamide + Peptide N-(ADP-D-ribosyl)diphthamide  (cytosol)
   Genes: WKC_RS01600 or WP_000477811.1

13. primary_alcohol:NAD+ oxidoreductase
   Primary alcohol + Nicotinamide adenine dinucleotide <=> Aldehyde + proton + Nicotinamide adenine dinucleotide - reduced  (cytosol)
   Genes: WKC_RS22290 or WKC_RS02295 or WP_001350789.1 or WKC_RS17945 or WKC_RS16820 or WKC_RS06150 or WP_001538461.1 or WKC_RS20570 or WP_000135343.1 or WP_001058819.1

14. [Acetyl-CoA carboxylase] phosphate phosphohydrolase
   [Acetyl-CoA carboxylase] phosphate + Water <=> [Acetyl-CoA carboxylase] + proton + hydrogenphosphate  (cytosol)
   Genes: WP_000482901.1

15. Peroxidase (Multiple Substrates), EC 1.11.1.21, 1.11.1.6, 1.11.1.7
   Hydrogen peroxide + methanol => formaldehyde + 2 Water  (cytosol)
   Genes: (WKC_RS04070 or WKC_RS15720) or WKC_RS04070
   Rhea 30694; KEGG R00602; MetaNetX MNXR103159

16. Secondary_alcohol:NAD+ oxidoreductase
   Secondary alcohol + Nicotinamide adenine dinucleotide <=> proton + Ketone + Nicotinamide adenine dinucleotide - reduced  (cytosol)
   Genes: WP_001058819.1 or WP_000135343.1 or WKC_RS20570 or WP_001538461.1 or WKC_RS06150 or WKC_RS16820 or WP_001350789.1 or WKC_RS02295 or WKC_RS17945 or WKC_RS22290

Genes: WP_001090361.1, WP_001298411.1, WKC_RS04000, WP_001219237.1, WKC_RS10740, WP_000357259.1, WKC_RS08360, WKC_RS23655, WP_000651599.1, WP_000861334.1, WKC_RS05000, WP_000068706.1, WKC_RS16820, WKC_RS22290, WKC_RS02295, WP_001350789.1, WKC_RS17945, WP_000135343.1, WP_001058819.1, WKC_RS06150, WKC_RS20570, WP_001538461.1, WP_000114251.1, WKC_RS01600, WP_000477811.1, WP_000482901.1, WKC_RS04070, WKC_RS15720